L_lactis_3A (DriesClose/Validation-PaRMMoSaHN): menaquinol-9 biosynthesis
Organism: an organism or community that the file does not name
3 reactions and 1 gene.

- S-Adenosyl-L-methionine + Demethylphylloquinone -> H+ + S-Adenosyl-homocysteine + Vitamin K1 in the cytosol. rxn04674 (EC 2.1.1.163), encoded by EABAIN_09005.
- S-Adenosyl-L-methionine + 2-Demethylmenaquinol 8 -> H+ + S-Adenosyl-homocysteine + Menaquinol 8 in the cytosol. S-adenosylmethione:2-demthylmenaquinole methyltransferase (menaquinone 8) (EC 2.1.1.163), encoded by EABAIN_09005.
- S-Adenosyl-L-methionine + 2-[(2E,6E,10E,14E,18E)-3,7,11,15,19,23-hexamethyltetracosa-2,6,10,14,18,22-hexaen-1-yl]naphthalene-1,4-diol -> H+ + S-Adenosyl-homocysteine + Menaquinol6 in the cytosol. RXN-9220 (EC 2.1.1.163), encoded by EABAIN_09005.